bin6.mdl (vicru93/Community-scale-metabolic-modelling-in-AD): Nicotinate and nicotinamide metabolism
Organism: an organism or community that the file does not name
14 reactions and 27 genes.
The model file names no subsystems; reactions are grouped by the subsystem or pathway that their identifiers have in BiGG, VMH, KEGG or MetaCyc, so a group may be only a fragment of its pathway.

reaction | equation | compartment | EC | gene rule | PMID
glycerone phosphate:iminosuccinate alkyltransferase (cyclizing) | Glycerone-phosphate + Iminoaspartate => 2 H2O + Phosphate + Quinolinate | cytosol | 2.5.1.72 | bin6.fa_assembly.RAST.CDS.1269_mRNA and bin6.fa_assembly.RAST.CDS.1269 | -
Nicotinate-nucleotide:pyrophosphate phosphoribosyltransferase (carboxylating) | H+ + PRPP + Quinolinate => CO2 + PPi + Nicotinate ribonucleotide | cytosol | 2.4.2.19 | bin6.fa_assembly.RAST.CDS.2777_mRNA and bin6.fa_assembly.RAST.CDS.1963_mRNA and bin6.fa_assembly.RAST.CDS.2777 and bin6.fa_assembly.RAST.CDS.1963 | -
Nicotinate D-ribonucleotide phosphohydrolase | H2O + Nicotinate ribonucleotide => Phosphate + Nicotinate D-ribonucleoside | cytosol | 3.1.3.5 | (bin6.fa_assembly.RAST.CDS.2557 and bin6.fa_assembly.RAST.CDS.2050_mRNA and bin6.fa_assembly.RAST.CDS.2050 and bin6.fa_assembly.RAST.CDS.2557_mRNA) or (bin6.fa_assembly.RAST.CDS.1713 and bin6.fa_assembly.RAST.CDS.1713_mRNA) or (bin6.fa_assembly.RAST.CDS.2782_mRNA and bin6.fa_assembly.RAST.CDS.2782) | -
Nicotinate D-ribonucleoside:orthophosphate ribosyltransferase | Phosphate + Nicotinate D-ribonucleoside <=> H+ + Niacin + Ribose 1-phosphate | cytosol | 2.4.2.1 | bin6.fa_assembly.RAST.CDS.2759_mRNA and bin6.fa_assembly.RAST.CDS.2759 and bin6.fa_assembly.RAST.CDS.2136_mRNA and bin6.fa_assembly.RAST.CDS.2136 | -
nicotinic acid mononucleotide pyrophosphorylase | H2O + ATP + PRPP + Niacin => ADP + Phosphate + PPi + H+ + Nicotinate ribonucleotide | cytosol | 2.4.2.11, 6.3.4.21 | bin6.fa_assembly.RAST.CDS.849 and bin6.fa_assembly.RAST.CDS.849_mRNA | -
ATP:nicotinamide-nucleotide adenylyltransferase | ATP + Nicotinate ribonucleotide <=> PPi + Deamido-NAD | cytosol | 2.7.7.1, 2.7.7.18 | bin6.fa_assembly.RAST.CDS.1654 and bin6.fa_assembly.RAST.CDS.1310_mRNA and bin6.fa_assembly.RAST.CDS.1654_mRNA and bin6.fa_assembly.RAST.CDS.1310 | -
Deamido-NAD+:L-glutamine amido-ligase (AMP-forming) | H2O + ATP + L-Glutamine + Deamido-NAD => NAD + PPi + AMP + L-Glutamate + 2 H+ | cytosol | 6.3.5.1 | bin6.fa_assembly.RAST.CDS.72 | -
deamido-NAD+:ammonia ligase (AMP-forming) | ATP + NH3 + Deamido-NAD => NAD + PPi + AMP + 2 H+ | cytosol | 6.3.1.5, 6.3.5.1 | bin6.fa_assembly.RAST.CDS.72 | -
Nicotinate D-ribonucleotide:diphosphate phosphoribosyltransferase | PPi + Nicotinate ribonucleotide <=> PRPP + Niacin | cytosol | 2.4.2.11 | bin6.fa_assembly.RAST.CDS.849 and bin6.fa_assembly.RAST.CDS.849_mRNA | -
N-Ribosylnicotinamide:orthophosphate ribosyltransferase | Phosphate + N-Ribosylnicotinamide <=> H+ + Nicotinamide + Ribose 1-phosphate | cytosol | 2.4.2.1 | bin6.fa_assembly.RAST.CDS.2759_mRNA and bin6.fa_assembly.RAST.CDS.2759 and bin6.fa_assembly.RAST.CDS.2136_mRNA and bin6.fa_assembly.RAST.CDS.2136 | -
Nicotinamide amidohydrolase | H2O + Nicotinamide => NH3 + Niacin | cytosol | 3.5.1.4, 3.5.1.19 | bin6.fa_assembly.RAST.CDS.848 and bin6.fa_assembly.RAST.CDS.848_mRNA | -
Nicotinamide ribonucleotide phosphohydrolase | H2O + Nicotinamide ribonucleotide => Phosphate + N-Ribosylnicotinamide | cytosol | 3.1.3.5 | (bin6.fa_assembly.RAST.CDS.2557 and bin6.fa_assembly.RAST.CDS.2050_mRNA and bin6.fa_assembly.RAST.CDS.2050 and bin6.fa_assembly.RAST.CDS.2557_mRNA) or (bin6.fa_assembly.RAST.CDS.1713 and bin6.fa_assembly.RAST.CDS.1713_mRNA) | -
ATP:nicotinamide-nucleotide adenylyltransferase | ATP + Nicotinamide ribonucleotide => NAD + PPi | cytosol | 2.7.7.1, 2.7.7.18 | bin6.fa_assembly.RAST.CDS.1654 and bin6.fa_assembly.RAST.CDS.1310_mRNA and bin6.fa_assembly.RAST.CDS.1654_mRNA and bin6.fa_assembly.RAST.CDS.1310 | -
NADP+ 2'-phosphohydrolase | H2O + NADP => NAD + Phosphate | cytosol | 3.1.3.-, 3.1.3.2 | - | -

Genes: bin6.fa_assembly.RAST.CDS.1269_mRNA, bin6.fa_assembly.RAST.CDS.1269, bin6.fa_assembly.RAST.CDS.2557, bin6.fa_assembly.RAST.CDS.2050_mRNA, bin6.fa_assembly.RAST.CDS.2050, bin6.fa_assembly.RAST.CDS.2557_mRNA, bin6.fa_assembly.RAST.CDS.1713, bin6.fa_assembly.RAST.CDS.1713_mRNA, bin6.fa_assembly.RAST.CDS.2782_mRNA, bin6.fa_assembly.RAST.CDS.2782, bin6.fa_assembly.RAST.CDS.72, bin6.fa_assembly.RAST.CDS.2777_mRNA, bin6.fa_assembly.RAST.CDS.1963_mRNA, bin6.fa_assembly.RAST.CDS.2777, bin6.fa_assembly.RAST.CDS.1963, bin6.fa_assembly.RAST.CDS.848, bin6.fa_assembly.RAST.CDS.848_mRNA, bin6.fa_assembly.RAST.CDS.1654, bin6.fa_assembly.RAST.CDS.1310_mRNA, bin6.fa_assembly.RAST.CDS.1654_mRNA, bin6.fa_assembly.RAST.CDS.1310, bin6.fa_assembly.RAST.CDS.2759_mRNA, bin6.fa_assembly.RAST.CDS.2759, bin6.fa_assembly.RAST.CDS.2136_mRNA, bin6.fa_assembly.RAST.CDS.2136, bin6.fa_assembly.RAST.CDS.849, bin6.fa_assembly.RAST.CDS.849_mRNA